iJO1366TRFBA (opencobra/cobratoolbox): Valine, leucine, and isoleucine metabolism
Organism: Escherichia coli str. K-12 substr. MG1655
27 reactions.
The model file names no subsystems; reactions are grouped by the subsystem or pathway that their identifiers have in BiGG, VMH, KEGG or MetaCyc, so a group may be only a fragment of its pathway.

1. L-threonine deaminase (THRD_L), EC 4.3.1.19
   thr-L → 2-Oxobutanoate + Ammonium  (cytosol)

2. 2-aceto-2-hydroxybutanoate synthase (ACHBS), EC 2.2.1.6
   2-Oxobutanoate + H+ + Pyruvate → (S)-2-Aceto-2-hydroxybutanoate + CO2  (cytosol)

3. Ketol-acid reductoisomerase (2-Acetolactate) (KARA2_f), EC 1.1.1.86
   (S)-2-Aceto-2-hydroxybutanoate + H+ + Nicotinamide adenine dinucleotide phosphate - reduced → (R)-2,3-Dihydroxy-3-methylpentanoate + Nicotinamide adenine dinucleotide phosphate  (cytosol)

4. Dihydroxy-acid dehydratase (2,3-dihydroxy-3-methylpentanoate) (DHAD2), EC 4.2.1.9
   (R)-2,3-Dihydroxy-3-methylpentanoate → (S)-3-Methyl-2-oxopentanoate + H2O  (cytosol)

5. Isoleucine transaminase (ILETA_b), EC 2.6.1.42
   (S)-3-Methyl-2-oxopentanoate + glu-L → 2-Oxoglutarate + ile-L  (cytosol)

6. Isoleucine transaminase (ILETA_f), EC 2.6.1.42
   2-Oxoglutarate + ile-L → (S)-3-Methyl-2-oxopentanoate + glu-L  (cytosol)

7. Leucine transaminase (irreversible) (LEUTAi), EC 2.6.1.42, 2.6.1.6, 2.6.1.67
   4-Methyl-2-oxopentanoate + glu-L → 2-Oxoglutarate + leu-L  (cytosol)

8. Valine transaminase (VALTA_f), EC 2.6.1.42, 2.6.1.6
   2-Oxoglutarate + val-L → 3-Methyl-2-oxobutanoate + glu-L  (cytosol)

9. 2-isopropylmalate synthase (IPPS), EC 2.3.3.13
   3-Methyl-2-oxobutanoate + Acetyl-CoA + H2O → 3-Carboxy-3-hydroxy-4-methylpentanoate + Coenzyme A + H+  (cytosol)

10. 2-isopropylmalate hydratase (IPPMIb_b), EC 4.2.1.33
   3-Carboxy-3-hydroxy-4-methylpentanoate → 2-Isopropylmaleate + H2O  (cytosol)

11. 3-isopropylmalate dehydratase (IPPMIa_b), EC 4.2.1.33
   2-Isopropylmaleate + H2O → 3-Carboxy-2-hydroxy-4-methylpentanoate  (cytosol)

12. 3-isopropylmalate dehydrogenase (IPMD), EC 1.1.1.85
   3-Carboxy-2-hydroxy-4-methylpentanoate + Nicotinamide adenine dinucleotide → 3-Carboxy-4-methyl-2-oxopentanoate + H+ + Nicotinamide adenine dinucleotide - reduced  (cytosol)

13. 2-Oxo-4-methyl-3-carboxypentanoate decarboxylation (OMCDC), EC 1.1.1.85
   3-Carboxy-4-methyl-2-oxopentanoate + H+ → 4-Methyl-2-oxopentanoate + CO2  (cytosol)

14. Leucine transaminase (irreversible) (LEUTAi), EC 2.6.1.42, 2.6.1.6, 2.6.1.67
   4-Methyl-2-oxopentanoate + glu-L → 2-Oxoglutarate + leu-L  (cytosol)

15. 3-isopropylmalate dehydratase (IPPMIa_f), EC 4.2.1.33
   3-Carboxy-2-hydroxy-4-methylpentanoate → 2-Isopropylmaleate + H2O  (cytosol)

16. 2-isopropylmalate hydratase (IPPMIb_f), EC 4.2.1.33
   2-Isopropylmaleate + H2O → 3-Carboxy-3-hydroxy-4-methylpentanoate  (cytosol)

17. Valine transaminase (VALTA_b), EC 2.6.1.42, 2.6.1.6
   3-Methyl-2-oxobutanoate + glu-L → 2-Oxoglutarate + val-L  (cytosol)

18. Valine-pyruvate aminotransferase (VPAMTr_b), EC 2.6.1.66
   Pyruvate + val-L → 3-Methyl-2-oxobutanoate + ala-L  (cytosol)

19. Valine-pyruvate aminotransferase (VPAMTr_f), EC 2.6.1.66
   3-Methyl-2-oxobutanoate + ala-L → Pyruvate + val-L  (cytosol)

20. 2-aceto-2-hydroxybutanoate synthase (ACHBS), EC 2.2.1.6
   2-Oxobutanoate + H+ + Pyruvate → (S)-2-Aceto-2-hydroxybutanoate + CO2  (cytosol)

21. Acetolactate synthase (ACLS), EC 2.2.1.6
   H+ + 2 Pyruvate → (S)-2-Acetolactate + CO2  (cytosol)

22. Ketol-acid reductoisomerase (2,3-dihydroxy-3-methylbutanoate) (KARA1_b), EC 1.1.1.383, 1.1.1.86
   (S)-2-Acetolactate + H+ + Nicotinamide adenine dinucleotide phosphate - reduced → (R)-2,3-Dihydroxy-3-methylbutanoate + Nicotinamide adenine dinucleotide phosphate  (cytosol)

23. Dihydroxy-acid dehydratase (2,3-dihydroxy-3-methylbutanoate) (DHAD1), EC 4.2.1.9
   (R)-2,3-Dihydroxy-3-methylbutanoate → 3-Methyl-2-oxobutanoate + H2O  (cytosol)

24. Ketol-acid reductoisomerase (2,3-dihydroxy-3-methylbutanoate) (KARA1_f), EC 1.1.1.383, 1.1.1.86
   (R)-2,3-Dihydroxy-3-methylbutanoate + Nicotinamide adenine dinucleotide phosphate → (S)-2-Acetolactate + H+ + Nicotinamide adenine dinucleotide phosphate - reduced  (cytosol)

25. Acetolactate synthase (ACLS), EC 2.2.1.6
   H+ + 2 Pyruvate → (S)-2-Acetolactate + CO2  (cytosol)

26. Ketol-acid reductoisomerase (2-Acetolactate) (KARA2_b), EC 1.1.1.86
   (R)-2,3-Dihydroxy-3-methylpentanoate + Nicotinamide adenine dinucleotide phosphate → (S)-2-Aceto-2-hydroxybutanoate + H+ + Nicotinamide adenine dinucleotide phosphate - reduced  (cytosol)

27. L-threonine deaminase (THRD_L), EC 4.3.1.19
   thr-L → 2-Oxobutanoate + Ammonium  (cytosol)